KBase model GCF_000015125.1: Porphyrin and chlorophyll metabolism
Organism: Chlorobium phaeobacteroides DSM 266
32 reactions and 30 genes.
The model file names no subsystems; reactions are grouped by the subsystem or pathway that their identifiers have in BiGG, VMH, KEGG or MetaCyc, so a group may be only a fragment of its pathway.

- 4 H+ + UroporphyrinogenI ⇌ 4 CO2 + CoproporphyrinogenI in the cytosol. Uroporphyrinogen I carboxy-lyase (EC 4.1.1.37), encoded by CPHA266_RS00910. KEGG R04972.
- 2 5-Aminolevulinate → 2 H2O + H+ + Porphobilinogen in the cytosol. 5-aminolevulinate hydro-lyase (adding 5-aminolevulinate and cyclizing; porphobilinogen-forming) (EC 4.2.1.24), encoded by CPHA266_RS09330. KEGG R00036.
- H2O + 4 Porphobilinogen → 4 NH3 + Hydroxymethylbilane in the cytosol. porphobilinogen:(4-[2-carboxyethyl]-3-[carboxymethyl]pyrrol-2-yl)methyltransferase (hydrolysing) (EC 2.5.1.61, 4.3.1.8), encoded by CPHA266_RS09290. KEGG R00084.
- Hydroxymethylbilane ⇌ H2O + UroporphyrinogenIII in the cytosol. Hydroxymethylbilane hydro-lyase(cyclizing) (EC 4.2.1.75), encoded by CPHA266_RS09295. KEGG R03165.
- 4 H+ + UroporphyrinogenIII ⇌ 4 CO2 + CoproporphyrinogenIII in the cytosol. Uroporphyrinogen-III carboxy-lyase (EC 4.1.1.37), encoded by CPHA266_RS00910. KEGG R03197.
- 2 S-Adenosyl-L-methionine + CoproporphyrinogenIII ⇌ 2 CO2 + 2 L-Methionine + ProtoporphyrinogenIX + 2 5'-Deoxyadenosine in the cytosol. coproporphyrinogen-III:S-adenosyl-L-methionine oxidoreductase(decarboxylating) (EC 1.3.98.3, 1.3.99.22), encoded by CPHA266_RS03195. KEGG R06895.
- 3 O2 + 2 ProtoporphyrinogenIX ⇌ 6 H2O + 2 Protoporphyrin in the cytosol. Protoporphyrinogen-IX:oxygen oxidoreductase (EC 1.3.3.4), encoded by CPHA266_RS11740. KEGG R03222.
- H2O + ATP + Mg + Protoporphyrin ⇌ ADP + Phosphate + 3 H+ + Mg-protoporphyrin IX in the cytosol. Magnesium-protoporphyrin IX chelatase (EC 6.6.1.1), encoded by CPHA266_RS08450 or (CPHA266_RS11980 and CPHA266_RS11965) or CPHA266_RS08445. KEGG R03877.
- S-Adenosyl-L-methionine + Mg-protoporphyrin IX ⇌ S-Adenosyl-homocysteine + Mg-Protoporphyrin IX 13-monomethyl ester in the cytosol. S-adenosyl-L-methionine:magnesium-protoporphyrin-IX O-methyltransferase (EC 2.1.1.11), encoded by CPHA266_RS11985. KEGG R04237.
- Protoporphyrin + Fe2+ ⇌ Heme + 2 H+ in the cytosol. protoheme ferro-lyase (protoporphyrin-forming) (EC 4.99.1.1), encoded by CPHA266_RS04995 and CPHA266_RS02510. KEGG R00310.
- O2 + 2 H+ + CoproporphyrinogenIII → 2 H2O + 2 CO2 + ProtoporphyrinogenIX in the cytosol. Coproporphyrinogen:oxygen oxidoreductase(decarboxylating) (EC 1.3.3.3), no gene assigned. KEGG R03220.
- H+ + L-Threonine phosphate → CO2 + (R)-1-Aminopropan-2-yl phosphate in the cytosol. L-threonine-O-3-phosphate carboxy-lyase (EC 4.1.1.81), encoded by CPHA266_RS05775. KEGG R06530.
- ATP + (R)-1-Aminopropan-2-yl phosphate + Adenosylcobyric acid ⇌ ADP + Phosphate + H+ + Adenosyl cobinamide phosphate in the cytosol. adenosylcobyric acid:(R)-1-aminopropan-2-yl phosphate ligase (EC 6.3.1.10), encoded by CPHA266_RS05780. KEGG R06529.
- ATP + Adenosyl cobinamide ⇌ ADP + H+ + Adenosyl cobinamide phosphate in the cytosol. Adenosyl cobinamide kinase (EC 2.7.1.156), encoded by CPHA266_RS05185. KEGG R05221.
- GTP + Adenosyl cobinamide phosphate ⇌ PPi + H+ + Adenosylcobinamide-GDP in the cytosol. Adenosyl cobinamide phosphate guanyltransferase (EC 2.7.7.62), encoded by CPHA266_RS05185. KEGG R05222.
- alpha-Ribazole + Adenosylcobinamide-GDP ⇌ H+ + GMP + Calomide in the cytosol. Adenosylcobalamin 5'-phosphate synthase (EC 2.7.8.26), encoded by CPHA266_RS05195. KEGG R05223.
- GTP + Adenosyl cobinamide ⇌ GDP + H+ + Adenosyl cobinamide phosphate in the cytosol. rxn04413 (EC 2.7.1.156), encoded by CPHA266_RS05185. KEGG R06558.
- 5-Aminolevulinate ⇌ L-Glutamate1-semialdehyde in the cytosol. (S)-4-Amino-5-oxopentanoate 4,5-aminomutase (EC 5.4.3.8), encoded by CPHA266_RS13255. KEGG R02272.
- NADPH + H+ + L-Glutamyl-tRNA-Glu ⇌ NADP + L-Glutamate1-semialdehyde + tRNA-Glu in the cytosol. L-glutamate-semialdehyde: NADP+ oxidoreductase(L-glutamyl-tRNA(Glu)-forming) (EC 1.2.1.70), encoded by CPHA266_RS09285. KEGG R04109.
- ATP + L-Glutamate + tRNA-Glu → PPi + AMP + H+ + L-Glutamyl-tRNA-Glu in the cytosol. L-Glutamate:tRNA(Glu) ligase (AMP-forming) (EC 6.1.1.17, 6.1.1.24), encoded by CPHA266_RS02215. KEGG R05578.
- FMNH2 + 2 Cob(II)yrinate diamide ⇌ FMN + 3 H+ + 2 Cob(I)yrinate diamide in the cytosol. cob(II)yrinic acid-a,c-diamide:FMN oxidoreductase (EC 1.16.8.1), encoded by CPHA266_RS05765. KEGG R05218.
- ATP + H+ + Cob(I)yrinate diamide ⇌ Triphosphate + Adenosyl cobyrinate diamide in the cytosol. ATP:cob(I)yrinic acid-a,c-diamide Cobeta-adenosyltransferase (EC 2.5.1.17), encoded by CPHA266_RS05785. KEGG R05220.
- ATP + H+ + Cobinamide ⇌ Triphosphate + Adenosyl cobinamide in the cytosol. ATP:cobinamide Cobeta-adenosyltransferase (EC 2.5.1.17), encoded by CPHA266_RS05785. KEGG R07268.
- ATP + 1-Aminopropan-2-ol + Adenosylcobyric acid ⇌ ADP + Phosphate + H+ + Adenosyl cobinamide in the cytosol. adenosylcobyric acid:(R)-1-aminopropan-2-ol ligase (ADP-forming) (EC 6.3.1.10), encoded by CPHA266_RS05780. KEGG R07302.
- 4 H2O + 4 ATP + 4 L-Glutamine + Adenosyl cobyrinate diamide ⇌ 4 ADP + 4 Phosphate + 4 L-Glutamate + 4 H+ + Adenosylcobyric acid in the cytosol. adenosylcobyric acid synthase (glutamine-hydrolysing) (EC 6.3.5.10), encoded by CPHA266_RS05770. KEGG R05225.
- Nicotinate ribonucleotide + Dimethylbenzimidazole ⇌ H+ + Niacin + alpha-Ribazole 5'-phosphate in the cytosol. Nicotinate-nucleotide:dimethylbenzimidazole phospho-D-ribosyltransferase (EC 2.4.2.21), encoded by CPHA266_RS05190. KEGG R04148.
- H2O + alpha-Ribazole 5'-phosphate → Phosphate + alpha-Ribazole in the cytosol. alpha-ribazole 5-phosphate phosphatase (EC 3.1.3.73), no gene assigned. KEGG R04594.
- 2 H+ + Divinylprotochlorophyllide ⇌ Protochlorophyllide in the cytosol. rxn04158, encoded by CPHA266_RS12325. KEGG R06271.
- H2O + ATP + H+ + Protochlorophyllide ⇌ ADP + Phosphate + Chlorophyllide in the cytosol. ATP-dependent ferredoxin:protochlorophyllide-a 7,8-oxidoreductase (EC 1.18.-.-, 1.3.7.7), encoded by CPHA266_RS12370 or CPHA266_RS12365 or CPHA266_RS12360. KEGG R06282.
- H+ + Chlorophyllide + Phytyl diphosphate ⇌ PPi + Chlorophyll a in the cytosol. chlorophyllide-a:phytyl-diphosphate phytyltransferase (EC 2.5.1.62), encoded by CPHA266_RS07465 and CPHA266_RS03030. KEGG R06284.
- NAD + Precorrin 2 → NADH + 2 H+ + Sirohydrochlorin in the cytosol. S-Adenosyl-L-methionine:uroporphyrin-III C-methyltransferase (EC 1.3.1.76), no gene assigned. KEGG R03947.
- Sirohydrochlorin + Fe2+ → 2 H+ + Siroheme in the cytosol. S-Adenosyl-L-methionine:uroporphyrin-III C-methyltransferase (EC 4.99.1.4), no gene assigned. KEGG R02864.